One subsystem of Lactobacillus reuteri MM4-1A (opencobra/cobratoolbox), a genome-scale metabolic model of Limosilactobacillus reuteri MM4-1A: 11 reactions and 13 genes.

1. adenylsuccinate lyase, EC 4.3.2.2
   N6-(1,2-Dicarboxyethyl)-AMP <-> AMP + Fumarate  (cytosol)
   Genes: 548485.3.peg.13

2. adenylosuccinate lyase, EC 4.3.2.2
   (S)-2-[5-Amino-1-(5-phospho-D-ribosyl)imidazole-4-carboxamido]succinate <-> 5-Amino-1-(5-Phospho-D-ribosyl)imidazole-4-carboxamide + Fumarate  (cytosol)
   Genes: 548485.3.peg.13

3. Phosphoribosylaminoimidazolecarboxamide Formyltransferase, EC 2.1.2.3
   10-Formyltetrahydrofolate + 5-Amino-1-(5-Phospho-D-ribosyl)imidazole-4-carboxamide <-> 5-Formamido-1-(5-phospho-D-ribosyl)imidazole-4-carboxamide + 5,6,7,8-Tetrahydrofolate  (cytosol)
   Genes: 548485.3.peg.5

4. IMP Cyclohydrolase, EC 2.1.2.3, 3.5.4.10
   H2O + IMP <-> 5-Formamido-1-(5-phospho-D-ribosyl)imidazole-4-carboxamide  (cytosol)
   Genes: 548485.3.peg.5

5. Glutamine Phosphoribosyldiphosphate Amidotransferase, EC 2.4.2.14
   L-glutamine + H2O + 5-Phospho-alpha-D-ribose 1-diphosphate -> L-glutamate(1-) + Diphosphate + 5-Phospho-beta-D-ribosylamine  (cytosol)
   Genes: 548485.3.peg.8

6. phosphoribosylglycinamide synthetase
   ATP + Glycine + 5-Phospho-beta-D-ribosylamine -> ADP + N1-(5-Phospho-D-ribosyl)glycinamide + H+ + phosphate  (cytosol)
   Genes: 548485.3.peg.4

7. phosphoribosylglycinamide formyltransferase, irreversible
   10-Formyltetrahydrofolate + N1-(5-Phospho-D-ribosyl)glycinamide -> N2-Formyl-N1-(5-phospho-D-ribosyl)glycinamide + H+ + 5,6,7,8-Tetrahydrofolate  (cytosol)
   Genes: 548485.3.peg.6

8. Phosphoribosylformylglycinamidine Synthase, EC 6.3.5.3
   ATP + N2-Formyl-N1-(5-phospho-D-ribosyl)glycinamide + L-glutamine + H2O -> ADP + 2-(Formamido)-N1-(5-phospho-D-ribosyl)acetamidine + L-glutamate(1-) + H+ + phosphate  (cytosol)
   Genes: (548485.3.peg.10 and 548485.3.peg.11) or 548485.3.peg.9

9. phosphoribosylaminoimidazole synthase, EC 6.3.3.1
   ATP + 2-(Formamido)-N1-(5-phospho-D-ribosyl)acetamidine -> ADP + 5-amino-1-(5-phospho-D-ribosyl)imidazole + 2 H+ + phosphate  (cytosol)
   Genes: 548485.3.peg.7

10. Phosphoribosylaminoimidazole carboxylase
   5-amino-1-(5-phospho-D-ribosyl)imidazole + ATP + Bicarbonate -> 5-amino-1-(5-phospho-D-ribosyl)imidazole-4-carboxylate + ADP + H+ + phosphate  (cytosol)
   Genes: (548485.3.peg.14 or 548485.3.peg.819) and 548485.3.peg.15

11. phosphoribosylaminoimidazolesuccinocarboxamide synthase, EC 6.3.2.6
   5-amino-1-(5-phospho-D-ribosyl)imidazole-4-carboxylate + L-aspartate(1-) + ATP -> (S)-2-[5-Amino-1-(5-phospho-D-ribosyl)imidazole-4-carboxamido]succinate + ADP + H+ + phosphate  (cytosol)
   Genes: 548485.3.peg.12

Subsystem: Purine synthesis